Chloroalkane and chloroalkene degradation - Mycobacterium intracellulare subsp. chimaera
KEGG pathway mchi00625
Organism: Mycobacterium intracellulare subsp. chimaera (Prokaryotes > Bacteria > Actinomycetota > Mycobacterium)
Derived from the reference map by orthology, which does not show that the pathway is active here.
Class: Metabolism > Xenobiotics biodegradation and metabolism

[Reactions]
  1,2-Dichloroethane => 2-Chloroethanol. 1,2-Dichloroethane + H2O <=> 2-Chloroethanol + Hydrochloric acid (R05284, EC 3.8.1.5). Catalysed by haloalkane dehalogenase: AN480_01590, AN480_10900.
  Chloroacetaldehyde => Chloroacetic acid. Chloroacetaldehyde + NAD+ + H2O <=> Chloroacetic acid + NADH + H+ (R05286, EC 1.2.1.3). Catalysed by aldehyde dehydrogenase (NAD+): AN480_03015, AN480_05160, AN480_09620, AN480_26115, AN480_25810, AN480_25295, AN480_05245, AN480_09790, AN480_23300, AN480_14990, AN480_06985, AN480_07280, AN480_20955, AN480_08410, AN480_17955, AN480_10725.
  Chloroacetic acid => Glycolate. Chloroacetic acid + H2O <=> Glycolate + Hydrochloric acid (R05287, EC 3.8.1.2). Catalysed by 2-haloacid dehalogenase: AN480_00770, AN480_03175.
  trans-1,3-Dichloropropene => trans-3-Chloro-2-propene-1-ol. trans-1,3-Dichloropropene + H2O <=> trans-3-Chloro-2-propene-1-ol + Hydrochloric acid (R05367, EC 3.8.1.5). Catalysed by haloalkane dehalogenase: AN480_01590, AN480_10900.
  trans-3-Chloro-2-propene-1-ol => trans-3-Chloroallyl aldehyde. trans-3-Chloro-2-propene-1-ol + NAD+ <=> trans-3-Chloroallyl aldehyde + NADH + H+ (R05233, EC 1.1.1.1). Catalysed by alcohol dehydrogenase: AN480_04220; S-(hydroxymethyl)glutathione dehydrogenase / alcohol dehydrogenase: AN480_02985, AN480_10860, AN480_23350; alcohol dehydrogenase, propanol-preferring: AN480_14130.
  trans-3-Chloroallyl aldehyde => trans-3-Chloroacrylic acid. trans-3-Chloroallyl aldehyde + H2O <=> trans-3-Chloroacrylic acid + 2 H+ (R05237, EC 1.2.1.3). Catalysed by aldehyde dehydrogenase (NAD+): AN480_03015, AN480_05160, AN480_09620, AN480_26115, AN480_25810, AN480_25295, AN480_05245, AN480_09790, AN480_23300, AN480_14990, AN480_06985, AN480_07280, AN480_20955, AN480_08410, AN480_17955, AN480_10725.
  cis-1,3-Dichloropropene => cis-3-Chloro-2-propene-1-ol. cis-1,3-Dichloropropene + H2O <=> cis-3-Chloro-2-propene-1-ol + Hydrochloric acid (R05368, EC 3.8.1.5). Catalysed by haloalkane dehalogenase: AN480_01590, AN480_10900.
  cis-3-Chloro-2-propene-1-ol => cis-3-Chloroallyl aldehyde. cis-3-Chloro-2-propene-1-ol + NAD+ <=> cis-3-Chloroallyl aldehyde + NADH + H+ (R05234, EC 1.1.1.1). Catalysed by alcohol dehydrogenase: AN480_04220; S-(hydroxymethyl)glutathione dehydrogenase / alcohol dehydrogenase: AN480_02985, AN480_10860, AN480_23350; alcohol dehydrogenase, propanol-preferring: AN480_14130.
  cis-3-Chloroallyl aldehyde => cis-3-Chloroacrylic acid. cis-3-Chloroallyl aldehyde + H2O <=> cis-3-Chloroacrylic acid + 2 H+ (R05238, EC 1.2.1.3). Catalysed by aldehyde dehydrogenase (NAD+): AN480_03015, AN480_05160, AN480_09620, AN480_26115, AN480_25810, AN480_25295, AN480_05245, AN480_09790, AN480_23300, AN480_14990, AN480_06985, AN480_07280, AN480_20955, AN480_08410, AN480_17955, AN480_10725.
